One subsystem of SRR9220443.asm1 (Gibbons-Lab/2021_microbiome_course_data), a genome-scale metabolic model of an organism or community that the file does not name: 13 reactions and 13 genes.
The model file names no subsystems; reactions are grouped by the subsystem or pathway that their identifiers have in BiGG, VMH, KEGG or MetaCyc, so a group may be only a fragment of its pathway.

1. 3-sulfino-alanine transaminase (irreversible), EC 2.6.1.1
   3-Sulfino-L-alanine + 2-Oxoglutarate + H+ ⇌ 3-Sulfinopyruvate + L-Glutamate  (cytosol)
   Genes: k141_24_249

2. Alanyl aminopeptidase (cys-gly), EC 3.4.11.1, 3.4.11.2, 3.4.11.23, 3.4.13.-, 3.4.13.18
   Cys Gly + H2O → L-Cysteine + Glycine  (cytosol)
   Genes: k141_16_115 or k141_23_19

3. Cysteine Desulfhydrase, EC 4.4.1.1, 4.4.1.28, 4.4.1.8
   L-Cysteine + H2O → Hydrogen sulfide + Ammonium + Pyruvate  (cytosol)
   Genes: k141_16_213 or k141_20_17 or k141_20_189 or k141_20_40

4. Cysteine synthase, EC 2.5.1.47, 2.5.1.65
   O-Acetyl-L-serine + Hydrogen sulfide → Acetate + L-Cysteine + H+  (cytosol)
   Genes: k141_20_155 or k141_20_16

5. Cysteine desulfurase
   L-Cysteine ⇌ L-Alanine + Sulfur  (cytosol)
   Genes: k141_20_279

6. Cysteine transaminase, EC 2.6.1.1, 2.6.1.3
   2-Oxoglutarate + L-Cysteine → L-Glutamate + Mercaptopyruvate  (cytosol)
   Genes: k141_16_260 or k141_24_249

7. Cysteine synthase, EC 2.5.1.47, 2.5.1.65
   O-Acetyl-L-serine + Hydrogen sulfide → Acetate + L-Cysteine + H+  (cytosol)
   Genes: k141_20_16

8. ASPA2
   3-Sulfino-L-alanine + 2-Oxoglutarate + H+ → 3-Sulfinopyruvate + L-Glutamate  (cytosol)
   Genes: k141_24_249

9. Phosphoadenylyl-sulfate reductase (thioredoxin), EC 1.8.4.8
   3'-Phosphoadenylyl sulfate + Reduced thioredoxin → 2 H+ + Adenosine 3',5'-bisphosphate + Sulfite + Oxidized thioredoxin  (cytosol)
   Genes: k141_4_4

10. Serine O-acetyltransferase, EC 2.3.1.30
   Acetyl-CoA + L-Serine ⇌ O-Acetyl-L-serine + CoA  (cytosol)

11. Cysteine synthase  Thiosulfate, EC 2.5.1.47, 2.5.1.49, 4.2.99.8
   O-Acetyl-L-serine + Reduced thioredoxin + Thiosulfate → Acetate + L-Cysteine + H+ + Sulfite + Oxidized thioredoxin  (cytosol)
   Genes: k141_20_155 or k141_20_16

12. O-acetyl-L-serine sulfhydrylase, EC 2.5.1.47
   O-Acetyl-L-serine + Thiosulfate → Acetate + S-Sulfo-L-cysteine  (cytosol)
   Genes: k141_20_16 or k141_24_48

13. S-sulfo-L-cysteine sulfite lyase
   2 Reduced glutathione + S-Sulfo-L-cysteine → L-Cysteine + Oxidized glutathione + H+ + Sulfite  (cytosol)

Subsystem: Cysteine Metabolism